One subsystem of Path2Models BMID000000142803, a genome-scale metabolic model of Candidatus Kinetoplastibacterium desouzaii TCC079E: 5 reactions and 6 genes.
The model assigns no subsystems; reactions are grouped by the KEGG pathway of their KEGG reaction, so a group may be only a fragment of its pathway. Arrows are two-way because the pipeline did not curate directions.

- H2O + 1D-myo-inositol 3-phosphate(2-) <=> myo-inositol + phosphate in the intracellular. 1D-myo-Inositol 3-phosphate phosphohydrolase (EC 3.1.3.25), encoded by CDSE_0329 or CDSE_0385.
- H(+) + dTDP-4-dehydro-6-deoxy-L-mannose(2-) + NADPH <=> NADP(+) + dTDP-6-deoxy-beta-L-mannose in the intracellular. dTDP-6-deoxy-L-talose:NADP+ 4-oxidoreductase (EC 1.1.1.133, 1.1.1.134), encoded by CDSE_0377.
- dTDP-4-dehydro-6-deoxy-L-mannose(2-) <=> dTDP-4-dehydro-6-deoxy-alpha-D-glucose in the intracellular. dTDP-4-dehydro-6-deoxy-D-glucose 3,5-epimerase (EC 5.1.3.13), encoded by CDSE_0376.
- H2O + dTDP-4-dehydro-6-deoxy-alpha-D-glucose <=> dTDP-alpha-D-glucose in the intracellular. dTDPglucose 4,6-hydro-lyase (EC 4.2.1.46), encoded by CDSE_0378.
- beta-D-glucose 6-phosphate(2-) <=> alpha-D-glucose 1-phosphate(2-) in the intracellular. alpha-D-Glucose 1-phosphate 1,6-phosphomutase (EC 5.4.2.2, 5.4.2.5), encoded by CDSE_0307.

Subsystem: Streptomycin biosynthesis